Glycerophospholipid metabolism in Streptococcus pneumoniae SP18 BS74
Subsystem of AGORA2 Streptococcus pneumoniae SP18 BS74, a genome-scale metabolic model of Streptococcus pneumoniae SP18 BS74, version 2.01. It holds 123 reactions and 15 genes.

1. 14-methyl-hexa-decanoyl-ACP[acyl-carrier-protein] transferase, EC 2.3.1.180
   14-methyl-hexa-decanoyl-ACP + CoA <=> acyl carrier protein + fa12coa,Anteiso-C17:0 CoA Anteisoheptadecanoyl-CoA  (cytosol)
   Genes: CGSSP18BS74_RS23075

2. 2-methylbutanoyl-CoA[acyl-carrier-protein] transferase, EC 2.3.1.180
   2-methylbutanoyl-CoA(4-) + acyl carrier protein <=> 2-methylbutanoyl-ACP,2-methylbutyryl-ACP + CoA  (cytosol)
   Genes: CGSSP18BS74_RS23075

3. 12-methyl-tetra-decanoyl-ACP[acyl-carrier-protein] transferase, EC 2.3.1.180
   12-methyl-tetra-decanoyl-ACP + CoA <=> acyl carrier protein + fa4coa,Anteiso-C15:0 CoA Anteisopentadecanoyl-CoA  (cytosol)
   Genes: CGSSP18BS74_RS23075

4. 2-methylpropionyl-CoA[acyl-carrier-protein] transferase, EC 2.3.1.180
   acyl carrier protein + isobutyryl-CoA(4-) <=> 2-methylpropionyl-ACP,isobutyryl-ACP + CoA  (cytosol)
   Genes: CGSSP18BS74_RS23075

5. 14-methyl-pentadecanoyl-ACP[acyl-carrier-protein] transferase, EC 2.3.1.180
   14-methyl-pentadecanoyl-ACP + CoA <=> acyl carrier protein + fa6coa,Iso-C16:0 CoA Isohexadecanoyl-CoA  (cytosol)
   Genes: CGSSP18BS74_RS23075

6. 15-methyl-hexa-decanoyl-ACP[acyl-carrier-protein] transferase, EC 2.3.1.180
   15-methyl-hexa-decanoyl-ACP + CoA <=> acyl carrier protein + fa11coa, Iso-C17:0 CoA Isoheptadecanoyl-CoA  (cytosol)
   Genes: CGSSP18BS74_RS23075

7. 13-methyl-tetra-decanoyl-ACP[acyl-carrier-protein] transferase, EC 2.3.1.180
   13-methyl-tetra-decanoyl-ACP + CoA <=> acyl carrier protein + fa3coa,Iso-C15:0 CoA Isopentadecanoyl-CoA  (cytosol)
   Genes: CGSSP18BS74_RS23075

8. 12-methyl-tridecanoyl-ACP[acyl-carrier-protein] transferase, EC 2.3.1.180
   12-methyl-tridecanoyl-ACP + CoA <=> acyl carrier protein + fa1coa,Iso-C14:0 CoA Isotetradecanoyl-CoA  (cytosol)
   Genes: CGSSP18BS74_RS23075

9. 3-methylbutanoyl-CoA[acyl-carrier-protein] transferase, EC 2.3.1.180
   acyl carrier protein + Isovaleryl-CoA <=> 3-methylbutanoyl-ACP,isovaleryl-ACP + CoA  (cytosol)
   Genes: CGSSP18BS74_RS23075

10. hexadecanoyl-ACP[acyl-carrier-protein] transferase, EC 2.3.1.180
   CoA + Palmitoyl-ACP (n-C16:0ACP) <=> acyl carrier protein + Palmitoyl-CoA (n-C16:0CoA)  (cytosol)
   Genes: CGSSP18BS74_RS23075

11. stearyl-ACP[acyl-carrier-protein] transferase, EC 2.3.1.180
   CoA + Octadecanoyl-ACP (n-C18:0ACP) <=> acyl carrier protein + Stearoyl-CoA (n-C18:0CoA)  (cytosol)
   Genes: CGSSP18BS74_RS23075

12. tetradecanoyl-ACP[acyl-carrier-protein] transferase, EC 2.3.1.180
   CoA + Myristoyl-ACP (n-C14:0ACP) <=> acyl carrier protein + Tetradecanoyl-CoA (n-C14:0CoA)  (cytosol)
   Genes: CGSSP18BS74_RS23075

13. myristoyl-1-acylglycerol-3-phosphate O-acyltransferase, EC 2.3.1.51
   1-tetradecanoyl-sn-glycerol 3-phosphate + Tetradecanoyl-CoA (n-C14:0CoA) => CoA + 1,2-ditetradecanoyl-sn-glycerol 3-phosphate  (cytosol)
   Genes: CGSSP18BS74_RS17710

14. CDP-diacylglycerol synthetase (n-C14:0), EC 2.7.7.41
   CTP + H+ + 1,2-ditetradecanoyl-sn-glycerol 3-phosphate => CDP-1,2-ditetradecanoylglycerol + Diphosphate  (cytosol)
   Genes: CGSSP18BS74_RS14765

15. Phosphatidylglycerol synthase (n-C14:0), EC 2.7.8.5
   CDP-1,2-ditetradecanoylglycerol + Glycerol 3-phosphate => CMP + H+ + Phosphatidylglycerophosphate (ditetradecanoyl, n-C14:0)  (cytosol)
   Genes: CGSSP18BS74_RS22095

16. phosphatidylglycerol phosphate phosphatase (n-C14:0), EC 3.1.3.27
   H2O + Phosphatidylglycerophosphate (ditetradecanoyl, n-C14:0) => Phosphatidylglycerol (ditetradecanoyl, n-C14:0) + phosphate  (cytosol)
   Genes: CGSSP18BS74_RS20660

17. myristoyl-cardiolipin synthase, EC 2.7.8.-
   2 Phosphatidylglycerol (ditetradecanoyl, n-C14:0) <=> cardiolipin (tetratetradecanoyl, n-C14:0) + Glycerol  (cytosol)
   Genes: CGSSP18BS74_RS14455

18. palmitoyl-cardiolipin synthase, EC 2.7.8.-
   2 Phosphatidylglycerol (dihexadecanoyl, n-C16:0) <=> cardiolipin (tetrahexadecanoyl, n-C16:0) + Glycerol  (cytosol)
   Genes: CGSSP18BS74_RS14455

19. stearoyl-cardiolipin synthase, EC 2.7.8.-
   2 Phosphatidylglycerol (dioctadecanoyl, n-C18:0) <=> cardiolipin (tetraoctadecanoyl, n-C18:0) + Glycerol  (cytosol)
   Genes: CGSSP18BS74_RS14455

20. anteisopentadecanoyl-cardiolipin synthase, EC 2.7.8.-
   2 Phosphatidylglycerol (12-methyl-tetradecanoyl, anteiso-C15) <=> cardiolipin (12-methyl-tetradecanoyl, anteiso-C15) + Glycerol  (cytosol)
   Genes: CGSSP18BS74_RS14455

21. anteisoheptadecanoyl-cardiolipin synthase, EC 2.7.8.-
   2 Phosphatidylglycerol (14-methyl-hexadecanoyl, anteiso-C17) <=> cardiolipin (14-methyl-hexadecanoyl, anteiso-C17) + Glycerol  (cytosol)
   Genes: CGSSP18BS74_RS14455

22. isotetradecanoyl-cardiolipin synthase, EC 2.7.8.-
   2 Phosphatidylglycerol (12-methyltridecanoyl, iso-C14) <=> cardiolipin (12-methyl-tridecanoyl, iso-C14) + Glycerol  (cytosol)
   Genes: CGSSP18BS74_RS14455

23. isopentadecanoyl-cardiolipin synthase, EC 2.7.8.-
   2 Phosphatidylglycerol (13-methyltetradecanoyl, iso-C15) <=> cardiolipin (13-methyl-tetradecanoyl, iso-C15) + Glycerol  (cytosol)
   Genes: CGSSP18BS74_RS14455

24. isohexadecanoyl-cardiolipin synthase, EC 2.7.8.-
   2 Phosphatidylglycerol (14-methylpentadecanoyl, iso-C16) <=> cardiolipin (14-methyl-pentadecanoyl, iso-C16) + Glycerol  (cytosol)
   Genes: CGSSP18BS74_RS14455

25. isoheptadecanoyl-cardiolipin synthase, EC 2.7.8.-
   2 Phosphatidylglycerol (15-methyl-hexadecanoyl, iso-C17) <=> cardiolipin (15-methyl-hexadecanoyl, iso-C17) + Glycerol  (cytosol)
   Genes: CGSSP18BS74_RS14455

26. Glycerol dehydrogenase, EC 1.1.1.6
   Glycerol + NAD+ => glycerone + H+ + NADH  (cytosol)
   Genes: CGSSP18BS74_RS14725

27. Glycerol Kinase, EC 2.7.1.30
   ATP + Glycerol => ADP + Glycerol 3-phosphate + H+  (cytosol)
   Genes: CGSSP18BS74_RS18335

28. glycerol-3-phosphate acyltransferase (C12:0), EC 2.3.1.15
   Dodecanoyl-ACP (n-C12:0ACP) + Glycerol 3-phosphate => 1-acyl-sn-glycerol 3-phosphate(2-) + acyl carrier protein  (cytosol)
   Genes: CGSSP18BS74_RS18210 and CGSSP18BS74_RS19880

29. 1-tetradecanoyl-sn-glycerol 3-phosphate O-acyltransferase (n-C12:0), EC 2.3.1.51
   1-acyl-sn-glycerol 3-phosphate(2-) + Dodecanoyl-ACP (n-C12:0ACP) => acyl carrier protein + 1,2-didodecanoyl-sn-glycerol 3-phosphate  (cytosol)
   Genes: CGSSP18BS74_RS17710

30. CDP-diacylglycerol synthetase (n-C12:0), EC 2.7.7.41
   CTP + H+ + 1,2-didodecanoyl-sn-glycerol 3-phosphate => CDP-1,2-didodecanoylglycerol + Diphosphate  (cytosol)
   Genes: CGSSP18BS74_RS14765

31. Phosphatidylglycerol synthase (n-C12:0), EC 2.7.8.5
   CDP-1,2-didodecanoylglycerol + Glycerol 3-phosphate => CMP + H+ + Phosphatidylglycerophosphate (didodecanoyl, n-C12:0)  (cytosol)
   Genes: CGSSP18BS74_RS22095

32. phosphatidylglycerol phosphate phosphatase (n-C14:0), EC 3.1.3.27
   H2O + Phosphatidylglycerophosphate (didodecanoyl, n-C12:0) => Phosphatidylglycerol (didodecanoyl, n-C12:0) + phosphate  (cytosol)
   Genes: CGSSP18BS74_RS20660

33. glycerol-3-phosphate acyltransferase (C14:0), EC 2.3.1.15
   Glycerol 3-phosphate + Myristoyl-ACP (n-C14:0ACP) => 1-tetradecanoyl-sn-glycerol 3-phosphate + acyl carrier protein  (cytosol)
   Genes: CGSSP18BS74_RS18210 and CGSSP18BS74_RS19880

34. 1-tetradecanoyl-sn-glycerol 3-phosphate O-acyltransferase (n-C14:0), EC 2.3.1.51
   1-tetradecanoyl-sn-glycerol 3-phosphate + Myristoyl-ACP (n-C14:0ACP) => acyl carrier protein + 1,2-ditetradecanoyl-sn-glycerol 3-phosphate  (cytosol)
   Genes: CGSSP18BS74_RS17710

35. glycerol-3-phosphate acyltransferase (C14:1), EC 2.3.1.15
   Glycerol 3-phosphate + cis-tetradec-7-enoyl-[acyl-carrier protein] (n-C14:1) => 1-tetradec-7-enoyl-sn-glycerol 3-phosphate + acyl carrier protein  (cytosol)
   Genes: CGSSP18BS74_RS19880 and CGSSP18BS74_RS18210

36. 1-tetradec-7-enoyl-sn-glycerol 3-phosphate O-acyltransferase (n-C14:1), EC 2.3.1.51
   1-tetradec-7-enoyl-sn-glycerol 3-phosphate + cis-tetradec-7-enoyl-[acyl-carrier protein] (n-C14:1) => acyl carrier protein + 1,2-ditetradec-7-enoyl-sn-glycerol 3-phosphate  (cytosol)
   Genes: CGSSP18BS74_RS17710

37. CDP-diacylglycerol synthetase (n-C14:1), EC 2.7.7.41
   CTP + H+ + 1,2-ditetradec-7-enoyl-sn-glycerol 3-phosphate => CDP-1,2-ditetradec-7-enoylglycerol + Diphosphate  (cytosol)
   Genes: CGSSP18BS74_RS14765

38. Phosphatidylglycerol synthase (n-C14:1), EC 2.7.8.5
   CDP-1,2-ditetradec-7-enoylglycerol + Glycerol 3-phosphate => CMP + H+ + Phosphatidylglycerophosphate (ditetradec-7-enoyl, n-C14:1)  (cytosol)
   Genes: CGSSP18BS74_RS22095

39. phosphatidylglycerol phosphate phosphatase (n-C14:1), EC 3.1.3.27
   H2O + Phosphatidylglycerophosphate (ditetradec-7-enoyl, n-C14:1) => Phosphatidylglycerol (ditetradec-7-enoyl, n-C14:1) + phosphate  (cytosol)
   Genes: CGSSP18BS74_RS20660

40. glycerol-3-phosphate acyltransferase (C16:0), EC 2.3.1.15
   Glycerol 3-phosphate + Palmitoyl-ACP (n-C16:0ACP) => 1-hexadecanoyl-sn-glycerol 3-phosphate + acyl carrier protein  (cytosol)
   Genes: CGSSP18BS74_RS19880 and CGSSP18BS74_RS18210

41. palmitoyl-1-acylglycerol-3-phosphate O-acyltransferase, EC 2.3.1.51
   1-hexadecanoyl-sn-glycerol 3-phosphate + Palmitoyl-CoA (n-C16:0CoA) => CoA + 1,2-dihexadecanoyl-sn-glycerol 3-phosphate  (cytosol)
   Genes: CGSSP18BS74_RS17710

42. CDP-diacylglycerol synthetase (n-C16:0), EC 2.7.7.41
   CTP + H+ + 1,2-dihexadecanoyl-sn-glycerol 3-phosphate => CDP-1,2-dihexadecanoylglycerol + Diphosphate  (cytosol)
   Genes: CGSSP18BS74_RS14765

43. Phosphatidylglycerol synthase (n-C16:0), EC 2.7.8.5
   CDP-1,2-dihexadecanoylglycerol + Glycerol 3-phosphate => CMP + H+ + Phosphatidylglycerophosphate (dihexadecanoyl, n-C16:0)  (cytosol)
   Genes: CGSSP18BS74_RS22095

44. phosphatidylglycerol phosphate phosphatase (n-C16:0), EC 3.1.3.27
   H2O + Phosphatidylglycerophosphate (dihexadecanoyl, n-C16:0) => Phosphatidylglycerol (dihexadecanoyl, n-C16:0) + phosphate  (cytosol)
   Genes: CGSSP18BS74_RS20660

45. 1-hexadecanoyl-sn-glycerol 3-phosphate O-acyltransferase (n-C16:0), EC 2.3.1.51
   1-hexadecanoyl-sn-glycerol 3-phosphate + Palmitoyl-ACP (n-C16:0ACP) => acyl carrier protein + 1,2-dihexadecanoyl-sn-glycerol 3-phosphate  (cytosol)
   Genes: CGSSP18BS74_RS17710

46. glycerol-3-phosphate acyltransferase (C16:1), EC 2.3.1.15
   Glycerol 3-phosphate + cis-hexadec-9-enoyl-[acyl-carrier protein] (n-C16:1) => 1-hexadec-9-enoyl-sn-glycerol 3-phosphate + acyl carrier protein  (cytosol)
   Genes: CGSSP18BS74_RS19880 and CGSSP18BS74_RS18210

47. 1-hexadec-7-enoyl-sn-glycerol 3-phosphate O-acyltransferase (n-C16:1), EC 2.3.1.51
   1-hexadec-9-enoyl-sn-glycerol 3-phosphate + cis-hexadec-9-enoyl-[acyl-carrier protein] (n-C16:1) => acyl carrier protein + 1,2-dihexadec-9-enoyl-sn-glycerol 3-phosphate  (cytosol)
   Genes: CGSSP18BS74_RS17710

48. CDP-diacylglycerol synthetase (n-C16:1), EC 2.7.7.41
   CTP + H+ + 1,2-dihexadec-9-enoyl-sn-glycerol 3-phosphate => CDP-1,2-dihexadec-9-enoylglycerol + Diphosphate  (cytosol)
   Genes: CGSSP18BS74_RS14765

49. Phosphatidylglycerol synthase (n-C16:1), EC 2.7.8.5
   CDP-1,2-dihexadec-9-enoylglycerol + Glycerol 3-phosphate => CMP + H+ + Phosphatidylglycerophosphate (dihexadec-9-enoyl, n-C16:1)  (cytosol)
   Genes: CGSSP18BS74_RS22095

50. phosphatidylglycerol phosphate phosphatase (n-C16:1), EC 3.1.3.27
   H2O + Phosphatidylglycerophosphate (dihexadec-9-enoyl, n-C16:1) => Phosphatidylglycerol (dihexadec-9-enoyl, n-C16:1) + phosphate  (cytosol)
   Genes: CGSSP18BS74_RS20660

51. glycerol-3-phosphate acyltransferase (C18:0), EC 2.3.1.15
   Glycerol 3-phosphate + Octadecanoyl-ACP (n-C18:0ACP) => 1-octadecanoyl-sn-glycerol 3-phosphate + acyl carrier protein  (cytosol)
   Genes: CGSSP18BS74_RS18210 and CGSSP18BS74_RS19880

52. stearoyl-1-acylglycerol-3-phosphate O-acyltransferase, EC 2.3.1.51
   1-octadecanoyl-sn-glycerol 3-phosphate + Stearoyl-CoA (n-C18:0CoA) => CoA + 1,2-dioctadecanoyl-sn-glycerol 3-phosphate  (cytosol)
   Genes: CGSSP18BS74_RS17710

53. CDP-diacylglycerol synthetase (n-C18:0), EC 2.7.7.41
   CTP + H+ + 1,2-dioctadecanoyl-sn-glycerol 3-phosphate => CDP-1,2-dioctadecanoylglycerol + Diphosphate  (cytosol)
   Genes: CGSSP18BS74_RS14765

54. Phosphatidylglycerol synthase (n-C18:0), EC 2.7.8.5
   CDP-1,2-dioctadecanoylglycerol + Glycerol 3-phosphate => CMP + H+ + Phosphatidylglycerophosphate (dioctadecanoyl, n-C18:0)  (cytosol)
   Genes: CGSSP18BS74_RS22095

55. phosphatidylglycerol phosphate phosphatase (n-C18:0), EC 3.1.3.27
   H2O + Phosphatidylglycerophosphate (dioctadecanoyl, n-C18:0) => Phosphatidylglycerol (dioctadecanoyl, n-C18:0) + phosphate  (cytosol)
   Genes: CGSSP18BS74_RS20660

56. Phosphatidylserine syntase (n-C18:0), EC 2.7.8.8
   CDP-1,2-dioctadecanoylglycerol + L-serine => CMP + H+ + phosphatidylserine (dioctadecanoyl, n-C18:0)  (cytosol)

57. Phosphatidylserine decarboxylase (n-C18:0), EC 4.1.1.65
   H+ + phosphatidylserine (dioctadecanoyl, n-C18:0) => CO2 + phosphatidylethanolamine (dioctadecanoyl, n-C18:0)  (cytosol)

58. Phosphatidate phosphatase (n-C18:0), EC 3.1.3.4
   H2O + 1,2-dioctadecanoyl-sn-glycerol 3-phosphate => 1,2-Diacyl-sn-glycerol (dioctadecanoyl, n-C18:0) + phosphate  (cytosol)

59. diacylglycerol kinase (n-C18:0), EC 2.7.1.107
   1,2-Diacyl-sn-glycerol (dioctadecanoyl, n-C18:0) + ATP => ADP + H+ + 1,2-dioctadecanoyl-sn-glycerol 3-phosphate  (cytosol)
   Genes: CGSSP18BS74_RS16235

60. 1-octadecanoyl-sn-glycerol 3-phosphate O-acyltransferase (n-C18:0), EC 2.3.1.51
   1-octadecanoyl-sn-glycerol 3-phosphate + Octadecanoyl-ACP (n-C18:0ACP) => acyl carrier protein + 1,2-dioctadecanoyl-sn-glycerol 3-phosphate  (cytosol)
   Genes: CGSSP18BS74_RS17710

61. glycerol-3-phosphate acyltransferase (C18:1), EC 2.3.1.15
   Glycerol 3-phosphate + cis-octadec-11-enoyl-[acyl-carrier protein] (n-C18:1) => 1-octadec-11-enoyl-sn-glycerol 3-phosphate + acyl carrier protein  (cytosol)
   Genes: CGSSP18BS74_RS19880 and CGSSP18BS74_RS18210

62. 1-octadec-7-enoyl-sn-glycerol 3-phosphate O-acyltransferase (n-C18:1), EC 2.3.1.51
   1-octadec-11-enoyl-sn-glycerol 3-phosphate + cis-octadec-11-enoyl-[acyl-carrier protein] (n-C18:1) => acyl carrier protein + 1,2-dioctadec-11-enoyl-sn-glycerol 3-phosphate  (cytosol)
   Genes: CGSSP18BS74_RS17710

63. CDP-diacylglycerol synthetase (n-C18:1), EC 2.7.7.41
   CTP + H+ + 1,2-dioctadec-11-enoyl-sn-glycerol 3-phosphate => CDP-1,2-dioctadec-11-enoylglycerol + Diphosphate  (cytosol)
   Genes: CGSSP18BS74_RS14765

64. Phosphatidylglycerol synthase (n-C18:1), EC 2.7.8.5
   CDP-1,2-dioctadec-11-enoylglycerol + Glycerol 3-phosphate => CMP + H+ + Phosphatidylglycerophosphate (dioctadec-11-enoyl, n-C18:1)  (cytosol)
   Genes: CGSSP18BS74_RS22095

65. phosphatidylglycerol phosphate phosphatase (n-C18:1), EC 3.1.3.27
   H2O + Phosphatidylglycerophosphate (dioctadec-11-enoyl, n-C18:1) => Phosphatidylglycerol (dioctadec-11-enoyl, n-C18:1) + phosphate  (cytosol)
   Genes: CGSSP18BS74_RS20660

66. anteisopentadecanoyl-glycerol-3-phosphate O-acyltransferase, EC 2.3.1.15
   fa4coa,Anteiso-C15:0 CoA Anteisopentadecanoyl-CoA + Glycerol 3-phosphate + H+ => 1-anteisopentadecanoyl-sn-glycerol 3-phosphate (12-methyl-tetradecanoyl, anteiso-C15) + CoA  (cytosol)
   Genes: CGSSP18BS74_RS18210 and CGSSP18BS74_RS19880

67. anteisopentadecanoyl-1-acylglycerol-3-phosphate O-acyltransferase, EC 2.3.1.51
   1-anteisopentadecanoyl-sn-glycerol 3-phosphate (12-methyl-tetradecanoyl, anteiso-C15) + fa4coa,Anteiso-C15:0 CoA Anteisopentadecanoyl-CoA => CoA + H+ + 1,2-dianteisopentadecanoyl-sn-glycerol 3-phosphate (12-methyl-tetradecanoyl, anteiso-C15)  (cytosol)
   Genes: CGSSP18BS74_RS17710

68. anteisopentadecanoyl-phosphatidate cytidylyltransferase, EC 2.7.7.41
   CTP + H+ + 1,2-dianteisopentadecanoyl-sn-glycerol 3-phosphate (12-methyl-tetradecanoyl, anteiso-C15) => CDP-1,2-dianteisopentadecanoylglycerol (12-methyl-tetradecanoyl, anteiso-C15) + Diphosphate  (cytosol)
   Genes: CGSSP18BS74_RS14765

69. anteisopentadecanoyl-CDPdiacylglycerolsn-glycerol-3-phosphate 3-phosphatidyltransferase, EC 2.7.8.5
   CDP-1,2-dianteisopentadecanoylglycerol (12-methyl-tetradecanoyl, anteiso-C15) + Glycerol 3-phosphate => CMP + H+ + Phosphatidylglycerophosphate (12-methyl-tetradecanoyl, anteiso-C15)  (cytosol)
   Genes: CGSSP18BS74_RS22095

70. anteisopentadecanoyl-Phosphatidylglycerophosphate phosphohydrolase, EC 3.1.3.27
   H2O + Phosphatidylglycerophosphate (12-methyl-tetradecanoyl, anteiso-C15) => Phosphatidylglycerol (12-methyl-tetradecanoyl, anteiso-C15) + phosphate  (cytosol)
   Genes: CGSSP18BS74_RS20660

71. anteisoheptadecanoyl-glycerol-3-phosphate O-acyltransferase, EC 2.3.1.15
   fa12coa,Anteiso-C17:0 CoA Anteisoheptadecanoyl-CoA + Glycerol 3-phosphate => 1-anteisoheptadecanoyl-sn-glycerol 3-phosphate (14-methyl-hexadecanoyl, anteiso-C17) + CoA  (cytosol)
   Genes: CGSSP18BS74_RS18210 and CGSSP18BS74_RS19880

72. anteisoheptadecanoyl-1-acylglycerol-3-phosphate O-acyltransferase, EC 2.3.1.51
   1-anteisoheptadecanoyl-sn-glycerol 3-phosphate (14-methyl-hexadecanoyl, anteiso-C17) + fa12coa,Anteiso-C17:0 CoA Anteisoheptadecanoyl-CoA => CoA + 1,2-dianteisoheptadecanoyl-sn-glycerol 3-phosphate (14-methyl-hexadecanoyl, anteiso-C17)  (cytosol)
   Genes: CGSSP18BS74_RS17710

73. anteisoheptadecanoyl-phosphatidate cytidylyltransferase, EC 2.7.7.41
   CTP + H+ + 1,2-dianteisoheptadecanoyl-sn-glycerol 3-phosphate (14-methyl-hexadecanoyl, anteiso-C17) => CDP-1,2-dianteisoheptadecanoylglycerol (14-methyl-hexadecanoyl, anteiso-C17) + Diphosphate  (cytosol)
   Genes: CGSSP18BS74_RS14765

74. anteisoheptadecanoyl-CDPdiacylglycerolsn-glycerol-3-phosphate 3-phosphatidyltransferase, EC 2.7.8.5
   CDP-1,2-dianteisoheptadecanoylglycerol (14-methyl-hexadecanoyl, anteiso-C17) + Glycerol 3-phosphate => CMP + H+ + Phosphatidylglycerophosphate (14-methyl-hexadecanoyl, anteiso-C17)  (cytosol)
   Genes: CGSSP18BS74_RS22095

75. anteisoheptadecanoyl-Phosphatidylglycerophosphate phosphohydrolase, EC 3.1.3.27
   H2O + Phosphatidylglycerophosphate (14-methyl-hexadecanoyl, anteiso-C17) => Phosphatidylglycerol (14-methyl-hexadecanoyl, anteiso-C17) + phosphate  (cytosol)
   Genes: CGSSP18BS74_RS20660

76. anteisoheptadecanoyl-CDPdiacylglycerol-serine O-phosphatidyltransferase, EC 2.7.8.8
   CDP-1,2-dianteisoheptadecanoylglycerol (14-methyl-hexadecanoyl, anteiso-C17) + L-serine => CMP + H+ + Phosphatidylserine (14-methyl-hexadecanoyl, anteiso-C17)  (cytosol)

77. anteisoheptadecanoyl-phosphatidylserine decarboxylase, EC 4.1.1.65
   H+ + Phosphatidylserine (14-methyl-hexadecanoyl, anteiso-C17) => CO2 + Phosphatidylethanolamine (14-methyl-hexadecanoyl, anteiso-C17)  (cytosol)

78. anteisoheptadecanoyl-phosphatidic acid phosphatase, EC 3.1.3.4
   H2O + 1,2-dianteisoheptadecanoyl-sn-glycerol 3-phosphate (14-methyl-hexadecanoyl, anteiso-C17) => 1,2-Dianteisoheptadecanoyl-sn-glycerol + phosphate  (cytosol)

79. anteisoheptadecanoyl-UDP-glucosyltransferase (monoglucosyl)
   1,2-Dianteisoheptadecanoyl-sn-glycerol + UDPglucose <=> H+ + Monoglucosyl-1,2 dianteisoheptadecanoylglycerol + UDP  (cytosol)

80. anteisoheptadecanoyl-UDP-glucosyltransferase (diglucosyl)
   Monoglucosyl-1,2 dianteisoheptadecanoylglycerol + UDPglucose <=> Diglucosyl-1,2 dianteisoheptadecanoylglycerol + H+ + UDP  (cytosol)

81. anteisoheptadecanoyl-Diacylglycerol kinase, EC 2.7.1.107
   1,2-Dianteisoheptadecanoyl-sn-glycerol + ATP => ADP + H+ + 1,2-dianteisoheptadecanoyl-sn-glycerol 3-phosphate (14-methyl-hexadecanoyl, anteiso-C17)  (cytosol)
   Genes: CGSSP18BS74_RS16235

82. isotetradecanoyl-glycerol-3-phosphate O-acyltransferase, EC 2.3.1.15
   Glycerol 3-phosphate + H+ + fa1coa,Iso-C14:0 CoA Isotetradecanoyl-CoA => 1-isotetradecanoyl-sn-glycerol 3-phosphate (12-methyl-tridecanoyl, iso-C14) + CoA  (cytosol)
   Genes: CGSSP18BS74_RS19880 and CGSSP18BS74_RS18210

83. isotetradecanoyl-1-acylglycerol-3-phosphate O-acyltransferase, EC 2.3.1.51
   1-isotetradecanoyl-sn-glycerol 3-phosphate (12-methyl-tridecanoyl, iso-C14) + fa1coa,Iso-C14:0 CoA Isotetradecanoyl-CoA => CoA + H+ + 1,2-diisotetradecanoyl-sn-glycerol 3-phosphate (12-methyl-tridecanoyl, iso-C14)  (cytosol)
   Genes: CGSSP18BS74_RS17710

84. isotetradecanoyl-phosphatidate cytidylyltransferase, EC 2.7.7.41
   CTP + H+ + 1,2-diisotetradecanoyl-sn-glycerol 3-phosphate (12-methyl-tridecanoyl, iso-C14) => CDP-1,2-diisotetradecanoylglycerol (12-methyl-tridecanoyl, iso-C14) + Diphosphate  (cytosol)
   Genes: CGSSP18BS74_RS14765

85. isotetradecanoyl-CDPdiacylglycerolsn-glycerol-3-phosphate 3-phosphatidyltransferase, EC 2.7.8.5
   CDP-1,2-diisotetradecanoylglycerol (12-methyl-tridecanoyl, iso-C14) + Glycerol 3-phosphate => CMP + H+ + Phosphatidylglycerophosphate (12-methyltridecanoyl, iso-C14)  (cytosol)
   Genes: CGSSP18BS74_RS22095

86. isotetradecanoyl-Phosphatidylglycerophosphate phosphohydrolase, EC 3.1.3.27
   H2O + Phosphatidylglycerophosphate (12-methyltridecanoyl, iso-C14) => Phosphatidylglycerol (12-methyltridecanoyl, iso-C14) + phosphate  (cytosol)
   Genes: CGSSP18BS74_RS20660

87. isopentadecanoyl-glycerol-3-phosphate O-acyltransferase, EC 2.3.1.15
   Glycerol 3-phosphate + H+ + fa3coa,Iso-C15:0 CoA Isopentadecanoyl-CoA => 1-isopentadecanoyl-sn-glycerol 3-phosphate (13-methyl-tetradecanoyl, iso-C15) + CoA  (cytosol)
   Genes: CGSSP18BS74_RS19880 and CGSSP18BS74_RS18210

88. isopentadecanoyl-1-acylglycerol-3-phosphate O-acyltransferase, EC 2.3.1.51
   1-isopentadecanoyl-sn-glycerol 3-phosphate (13-methyl-tetradecanoyl, iso-C15) + fa3coa,Iso-C15:0 CoA Isopentadecanoyl-CoA => CoA + H+ + 1,2-diisopentadecanoyl-sn-glycerol 3-phosphate (13-methyl-tetradecanoyl, iso-C15)  (cytosol)
   Genes: CGSSP18BS74_RS17710

89. isopentadecanoyl-phosphatidate cytidylyltransferase, EC 2.7.7.41
   CTP + H+ + 1,2-diisopentadecanoyl-sn-glycerol 3-phosphate (13-methyl-tetradecanoyl, iso-C15) => CDP-1,2-diisopentadecanoylglycerol (13-methyl-tetradecanoyl, iso-C15) + Diphosphate  (cytosol)
   Genes: CGSSP18BS74_RS14765

90. isopentadecanoyl-CDPdiacylglycerolsn-glycerol-3-phosphate 3-phosphatidyltransferase, EC 2.7.8.5
   CDP-1,2-diisopentadecanoylglycerol (13-methyl-tetradecanoyl, iso-C15) + Glycerol 3-phosphate => CMP + H+ + Phosphatidylglycerophosphate (13-methyltetradecanoyl, iso-C15)  (cytosol)
   Genes: CGSSP18BS74_RS22095

91. isopentadecanoyl-Phosphatidylglycerophosphate phosphohydrolase, EC 3.1.3.27
   H2O + Phosphatidylglycerophosphate (13-methyltetradecanoyl, iso-C15) => Phosphatidylglycerol (13-methyltetradecanoyl, iso-C15) + phosphate  (cytosol)
   Genes: CGSSP18BS74_RS20660

92. isohexadecanoyl-glycerol-3-phosphate O-acyltransferase, EC 2.3.1.15
   Glycerol 3-phosphate + H+ + fa6coa,Iso-C16:0 CoA Isohexadecanoyl-CoA => 1-isohexadecanoyl-sn-glycerol 3-phosphate (14-methyl-pentadecanoyl, iso-C16) + CoA  (cytosol)
   Genes: CGSSP18BS74_RS19880 and CGSSP18BS74_RS18210

93. isohexadecanoyl-1-acylglycerol-3-phosphate O-acyltransferase, EC 2.3.1.51
   1-isohexadecanoyl-sn-glycerol 3-phosphate (14-methyl-pentadecanoyl, iso-C16) + fa6coa,Iso-C16:0 CoA Isohexadecanoyl-CoA => CoA + H+ + 1,2-diisohexadecanoyl-sn-glycerol 3-phosphate (14-methyl-pentadecanoyl, iso-C16)  (cytosol)
   Genes: CGSSP18BS74_RS17710

94. isohexadecanoyl-phosphatidate cytidylyltransferase, EC 2.7.7.41
   CTP + H+ + 1,2-diisohexadecanoyl-sn-glycerol 3-phosphate (14-methyl-pentadecanoyl, iso-C16) => CDP-1,2-diisohexadecanoylglycerol (14-methyl-pentadecanoyl, iso-C16) + Diphosphate  (cytosol)
   Genes: CGSSP18BS74_RS14765

95. isohexadecanoyl-CDPdiacylglycerolsn-glycerol-3-phosphate 3-phosphatidyltransferase, EC 2.7.8.5
   CDP-1,2-diisohexadecanoylglycerol (14-methyl-pentadecanoyl, iso-C16) + Glycerol 3-phosphate => CMP + H+ + Phosphatidylglycerophosphate (14-methylpentadecanoyl, iso-C16)  (cytosol)
   Genes: CGSSP18BS74_RS22095

96. isohexadecanoyl-Phosphatidylglycerophosphate phosphohydrolase, EC 3.1.3.27
   H2O + Phosphatidylglycerophosphate (14-methylpentadecanoyl, iso-C16) => Phosphatidylglycerol (14-methylpentadecanoyl, iso-C16) + phosphate  (cytosol)
   Genes: CGSSP18BS74_RS20660

97. isoheptadecanoyl-glycerol-3-phosphate O-acyltransferase, EC 2.3.1.15
   Glycerol 3-phosphate + fa11coa, Iso-C17:0 CoA Isoheptadecanoyl-CoA => 1-isoheptadecanoyl-sn-glycerol 3-phosphate (15-methyl-hexadecanoyl, iso-C17) + CoA  (cytosol)
   Genes: CGSSP18BS74_RS19880 and CGSSP18BS74_RS18210

98. isoheptadecanoyl-1-acylglycerol-3-phosphate O-acyltransferase, EC 2.3.1.51
   1-isoheptadecanoyl-sn-glycerol 3-phosphate (15-methyl-hexadecanoyl, iso-C17) + fa11coa, Iso-C17:0 CoA Isoheptadecanoyl-CoA => CoA + 1,2-diisoheptadecanoyl-sn-glycerol 3-phosphate (15-methyl-hexadecanoyl, iso-C17)  (cytosol)
   Genes: CGSSP18BS74_RS17710

99. isoheptadecanoyl-phosphatidate cytidylyltransferase, EC 2.7.7.41
   CTP + H+ + 1,2-diisoheptadecanoyl-sn-glycerol 3-phosphate (15-methyl-hexadecanoyl, iso-C17) => CDP-1,2-diisoheptadecanoylglycerol (15-methyl-hexadecanoyl, iso-C17) + Diphosphate  (cytosol)
   Genes: CGSSP18BS74_RS14765

100. isoheptadecanoyl-CDPdiacylglycerolsn-glycerol-3-phosphate 3-phosphatidyltransferase, EC 2.7.8.5
   CDP-1,2-diisoheptadecanoylglycerol (15-methyl-hexadecanoyl, iso-C17) + Glycerol 3-phosphate => CMP + H+ + Phosphatidylglycerophosphate (15-methyl-hexadecanoyl, iso-C17)  (cytosol)
   Genes: CGSSP18BS74_RS22095

101. isoheptadecanoyl-Phosphatidylglycerophosphate phosphohydrolase, EC 3.1.3.27
   H2O + Phosphatidylglycerophosphate (15-methyl-hexadecanoyl, iso-C17) => Phosphatidylglycerol (15-methyl-hexadecanoyl, iso-C17) + phosphate  (cytosol)
   Genes: CGSSP18BS74_RS20660

102. isoheptadecanoyl-CDPdiacylglycerol-serine O-phosphatidyltransferase, EC 2.7.8.8
   CDP-1,2-diisoheptadecanoylglycerol (15-methyl-hexadecanoyl, iso-C17) + L-serine => CMP + H+ + Phosphatidylserine (15-methyl-hexadecanoyl, iso-C17)  (cytosol)

103. isoheptadecanoyl-phosphatidylserine decarboxylase, EC 4.1.1.65
   H+ + Phosphatidylserine (15-methyl-hexadecanoyl, iso-C17) => CO2 + Phosphatidylethanolamine (15-methyl-hexadecanoyl, iso-C17)  (cytosol)

104. isoheptadecanoyl-phosphatidic acid phosphatase, EC 3.1.3.4
   H2O + 1,2-diisoheptadecanoyl-sn-glycerol 3-phosphate (15-methyl-hexadecanoyl, iso-C17) => 1,2-Diisoheptadecanoyl-sn-glycerol + phosphate  (cytosol)

105. isoheptadecanoyl-Diacylglycerol kinase, EC 2.7.1.107
   1,2-Diisoheptadecanoyl-sn-glycerol + ATP => ADP + H+ + 1,2-diisoheptadecanoyl-sn-glycerol 3-phosphate (15-methyl-hexadecanoyl, iso-C17)  (cytosol)
   Genes: CGSSP18BS74_RS16235

106. glycerol-3-phosphate cytidylyltransferase, EC 2.7.7.39
   CTP + Glycerol 3-phosphate + H+ => CDPglycerol + Diphosphate  (cytosol)

107. Glycerol-3-Phosphate Dehydrogenase (NAD), EC 1.1.1.94
   Glycerol 3-phosphate + NAD+ <=> Dihydroxyacetone phosphate + H+ + NADH  (cytosol)
   Genes: CGSSP18BS74_RS18795

108. glycerol-3-phosphate dehydrogenase (NADP), EC 1.1.1.94
   Glycerol 3-phosphate + NADP+ => Dihydroxyacetone phosphate + H+ + NADPH  (cytosol)
   Genes: CGSSP18BS74_RS18795

109. glycerol 3 phosphate oxidase, EC 1.1.3.21
   Glycerol 3-phosphate + O2 => Dihydroxyacetone phosphate + Hydrogen peroxide  (cytosol)
   Genes: CGSSP18BS74_RS18340

110. apolipoprotein N acyl transferase, EC 2.3.1.-
   Acetyl-CoA + H2O + 2,3,4,5-Tetrahydrodipicolinate <=> N Acetyl L 2 amino 6 oxopimelate + CoA  (cytosol)
   Genes: 406561.5.1150.peg

111. diacylglycerol kinase (n-C12:0), EC 2.7.1.107
   1,2-Diacyl-sn-glycerol (didodecanoyl, n-C12:0) + ATP => ADP + H+ + 1,2-didodecanoyl-sn-glycerol 3-phosphate  (cytosol)
   Genes: CGSSP18BS74_RS16235

112. diacylglycerol kinase (n-C14:0), EC 2.7.1.107
   1,2-Diacyl-sn-glycerol (ditetradecanoyl, n-C14:0) + ATP => ADP + H+ + 1,2-ditetradecanoyl-sn-glycerol 3-phosphate  (cytosol)
   Genes: CGSSP18BS74_RS16235

113. diacylglycerol kinase (n-C14:1), EC 2.7.1.107
   1,2-Diacyl-sn-glycerol (ditetradec-7-enoyl, n-C14:1) + ATP => ADP + H+ + 1,2-ditetradec-7-enoyl-sn-glycerol 3-phosphate  (cytosol)
   Genes: CGSSP18BS74_RS16235

114. diacylglycerol kinase (n-C16:0), EC 2.7.1.107
   1,2-Diacyl-sn-glycerol (dihexadecanoyl, n-C16:0) + ATP => ADP + H+ + 1,2-dihexadecanoyl-sn-glycerol 3-phosphate  (cytosol)
   Genes: CGSSP18BS74_RS16235

115. diacylglycerol kinase (n-C16:1), EC 2.7.1.107
   1,2-Diacyl-sn-glycerol (dihexadec-9-enoyl, n-C16:1) + ATP => ADP + H+ + 1,2-dihexadec-9-enoyl-sn-glycerol 3-phosphate  (cytosol)
   Genes: CGSSP18BS74_RS16235

116. diacylglycerol kinase (n-C18:1), EC 2.7.1.107
   1,2-Diacyl-sn-glycerol (dioctadec-11-enoyl, n-C18:1) + ATP => ADP + H+ + 1,2-dioctadec-11-enoyl-sn-glycerol 3-phosphate  (cytosol)
   Genes: CGSSP18BS74_RS16235

117. Glycerophosphodiester Phosphodiesterase (Glycerophosphocholine), EC 3.1.4.2, 3.1.4.46
   sn-Glycero-3-phosphocholine + H2O => Choline + Glycerol 3-phosphate + H+  (cytosol)
   Genes: CGSSP18BS74_RS16105

118. Glycerophosphodiester phosphodiesterase (Glycerophosphoethanolamine), EC 3.1.4.46
   sn-Glycero-3-phosphoethanolamine + H2O => Ethanolamine + Glycerol 3-phosphate + H+  (cytosol)
   Genes: CGSSP18BS74_RS16105

119. Glycerophosphodiester phosphodiesterase (Glycerophosphoglycerol), EC 3.1.4.46
   Glycerophosphoglycerol + H2O => Glycerol 3-phosphate + Glycerol + H+  (cytosol)
   Genes: CGSSP18BS74_RS16105

120. anteisopentadecanoyl-Diacylglycerol kinase, EC 2.7.1.107
   1,2-Dianteisopentadecanoyl-sn-glycerol + ATP => ADP + H+ + 1,2-dianteisopentadecanoyl-sn-glycerol 3-phosphate (12-methyl-tetradecanoyl, anteiso-C15)  (cytosol)
   Genes: CGSSP18BS74_RS16235

121. isohexadecanoyl-Diacylglycerol kinase, EC 2.7.1.107
   1,2-Diisohexadecanoyl-sn-glycerol + ATP => ADP + H+ + 1,2-diisohexadecanoyl-sn-glycerol 3-phosphate (14-methyl-pentadecanoyl, iso-C16)  (cytosol)
   Genes: CGSSP18BS74_RS16235

122. isopentadecanoyl-Diacylglycerol kinase, EC 2.7.1.107
   1,2-Diisopentadecanoyl-sn-glycerol + ATP => ADP + H+ + 1,2-diisopentadecanoyl-sn-glycerol 3-phosphate (13-methyl-tetradecanoyl, iso-C15)  (cytosol)
   Genes: CGSSP18BS74_RS16235

123. isotetradecanoyl-Diacylglycerol kinase, EC 2.7.1.107
   1,2-Diisotetradecanoyl-sn-glycerol + ATP => ADP + H+ + 1,2-diisotetradecanoyl-sn-glycerol 3-phosphate (12-methyl-tridecanoyl, iso-C14)  (cytosol)
   Genes: CGSSP18BS74_RS16235

Genes: CGSSP18BS74_RS23075, CGSSP18BS74_RS17710, 406561.5.1150.peg, CGSSP18BS74_RS14455, CGSSP18BS74_RS16235, CGSSP18BS74_RS14765, CGSSP18BS74_RS18210, CGSSP18BS74_RS19880, CGSSP18BS74_RS18795, CGSSP18BS74_RS18340, CGSSP18BS74_RS14725, CGSSP18BS74_RS18335, CGSSP18BS74_RS16105, CGSSP18BS74_RS20660, CGSSP18BS74_RS22095